importModel (LabFisUFV/lista-GEM): Glyoxylate and dicarboxylate metabolism
Organism: Yarrowia lipolytica CLIB122
35 reactions and 41 genes.

1. acetyl-CoA C-acetyltransferase (y000103), EC 2.3.1.9
   2 acetyl-CoA -> acetoacetyl-CoA + CoA  (cytoplasm)
   Genes: YALI0B08536g or YALI0E11099g

2. catalase (y000255), EC 1.11.1.6
   2 hydrogen peroxide -> 2 H2O + oxygen  (cytoplasm)
   Genes: YALI0E34265g or YALI0E34749g or YALI0F30987g

3. catalase (y000256), EC 1.11.1.6
   2 hydrogen peroxide -> 2 H2O + oxygen  (peroxisome)
   Genes: YALI0E34265g or YALI0E34749g or YALI0F30987g

4. citrate to cis-aconitate(3-), cytoplasmic (y000303), EC 4.2.1.3
   citrate <-> cis-aconitate + H2O  (cytoplasm)
   Genes: YALI0D09361g or YALI0E14949g

5. cis-aconitate(3-) to isocitrate (y002305), EC 4.2.1.3
   cis-aconitate + H2O <-> isocitrate  (cytoplasm)
   Genes: YALI0D09361g or YALI0E14949g

6. isocitrate lyase (y000662), EC 4.1.3.1, 4.1.3.30
   isocitrate -> glyoxylate + succinate  (cytoplasm)
   Genes: YALI0C16885g or YALI0F31999g

7. alanine glyoxylate aminotransferase (y000156), EC 2.6.1.44
   glyoxylate + L-alanine -> L-glycine + pyruvate  (cytoplasm)
   Genes: YALI0E16643g
   Note: Reaction included due to bidirectional BLAST with S. cerevisiae gene, added by getModelFromHomology

8. glycine hydroxymethyltransferase (y000502), EC 2.1.2.1
   L-serine + THF <-> 5,10-methylenetetrahydrofolate + H2O + L-glycine  (cytoplasm)
   Genes: YALI0D22484g or YALI0E16346g

9. malate synthase (y000716), EC 2.3.3.9
   acetyl-CoA + glyoxylate + H2O -> (S)-malate + CoA + H+  (cytoplasm)
   Genes: YALI0D19140g or YALI0E15708g

10. malate dehydrogenase, cytoplasmic (y000714), EC 1.1.1.37
   (S)-malate + NAD <-> H+ + NADH + oxaloacetate  (cytoplasm)
   Genes: YALI0E14190g
   Note: Reaction included due to bidirectional BLAST with S. cerevisiae gene, added by getModelFromHomology

11. glutamine synthetase (y000476), EC 6.3.1.2
   ammonium + ATP + L-glutamate -> ADP + H+ + L-glutamine + phosphate  (cytoplasm)
   Genes: YALI0F00506g
   Note: Reaction included due to bidirectional BLAST with S. cerevisiae gene, added by getModelFromHomology

12. glycine hydroxymethyltransferase (y000503), EC 2.1.2.1
   L-serine + THF <-> 5,10-methylenetetrahydrofolate + H2O + L-glycine  (mitochondrion)
   Genes: YALI0D22484g or YALI0E16346g

13. glycine cleavage system (y000501), EC 1.4.4.2, 1.8.1.4, 2.1.2.10
   L-glycine + NAD + THF -> 5,10-methylenetetrahydrofolate + ammonium + CO2 + NADH  (mitochondrion)
   Genes: YALI0E00242g and YALI0F02849g and YALI0D20768g and YALI0A09856g
   Note: Reaction included due to orthology and bidirectional BLAST with S. cerevisiae gene, added by getModelFromHomology, manual curated grRules

14. glycine-cleavage complex (lipoamide) (y000504), EC 1.4.4.2, 1.8.1.4, 2.1.2.10
   H+ + L-glycine + lipoamide -> CO2 + S(8)-aminomethyldihydrolipoamide  (mitochondrion)
   Genes: YALI0E00242g and YALI0F02849g and YALI0D20768g and YALI0A09856g
   Note: Reaction included due to orthology and bidirectional BLAST with S. cerevisiae gene, added by getModelFromHomology, manual curated grRules

15. glycine-cleavage system (lipoamide) (y000509), EC 1.4.4.2, 1.8.1.4, 2.1.2.10
   S(8)-aminomethyldihydrolipoamide + THF -> 5,10-methylenetetrahydrofolate + ammonium + dihydrolipoamide  (mitochondrion)
   Genes: YALI0E00242g and YALI0F02849g and YALI0D20768g and YALI0A09856g
   Note: Reaction included due to orthology and bidirectional BLAST with S. cerevisiae gene, added by getModelFromHomology, manual curated grRules

16. glycine-cleavage complex (lipoamide) (y000505), EC 1.2.4.2, 1.4.4.2, 1.8.1.4, 2.1.2.10, 2.3.1.61
   dihydrolipoamide + NAD -> H+ + lipoamide + NADH  (mitochondrion)
   Genes: YALI0E00242g and YALI0F02849g and YALI0D20768g and YALI0A09856g
   Note: Reaction included due to orthology and bidirectional BLAST with S. cerevisiae gene, added by getModelFromHomology, manual curated grRules

17. oxoglutarate dehydrogenase (lipoamide) (y000832), EC 1.2.4.2, 1.8.1.4, 2.3.1.61
   2-oxoglutarate + H+ + lipoamide -> CO2 + S(8)-succinyldihydrolipoamide  (mitochondrion)
   Genes: YALI0E16929g and YALI0D20768g and YALI0E33517g
   Note: Reaction included due to bidirectional BLAST with S. cerevisiae gene, added by getModelFromHomology

18. oxoglutarate dehydrogenase (dihydrolipoamide S-succinyltransferase) (y000831), EC 1.2.4.2, 1.8.1.4, 2.3.1.61
   CoA + S(8)-succinyldihydrolipoamide -> dihydrolipoamide + succinyl-CoA  (mitochondrion)
   Genes: YALI0E16929g and YALI0D20768g and YALI0E33517g
   Note: Reaction included due to bidirectional BLAST with S. cerevisiae gene, added by getModelFromHomology

19. glycine-cleavage complex (lipoylprotein) (y000506), EC 1.4.4.2, 1.8.1.4, 2.1.2.10
   H+ + L-glycine + lipoylprotein -> CO2 + S(8)-aminomethyldihydrolipoylprotein  (mitochondrion)
   Genes: YALI0E00242g and YALI0F02849g and YALI0D20768g and YALI0A09856g
   Note: Reaction included due to orthology and bidirectional BLAST with S. cerevisiae gene, added by getModelFromHomology, manual curated grRules

20. glycine-cleavage complex (lipoylprotein) (y000507), EC 1.4.4.2, 1.8.1.4, 2.1.2.10
   S(8)-aminomethyldihydrolipoylprotein + THF -> 5,10-methylenetetrahydrofolate + ammonium + dihydrolipoylprotein  (mitochondrion)
   Genes: YALI0E00242g and YALI0F02849g and YALI0D20768g and YALI0A09856g
   Note: Reaction included due to orthology and bidirectional BLAST with S. cerevisiae gene, added by getModelFromHomology, manual curated grRules

21. glycine-cleavage complex (lipoylprotein) (y000508), EC 1.4.4.2, 1.8.1.4, 2.1.2.10
   dihydrolipoylprotein + NAD -> H+ + lipoylprotein + NADH  (mitochondrion)
   Genes: YALI0E00242g and YALI0F02849g and YALI0D20768g and YALI0A09856g
   Note: Reaction included due to orthology and bidirectional BLAST with S. cerevisiae gene, added by getModelFromHomology, manual curated grRules

22. malate dehydrogenase (y000713), EC 1.1.1.37
   (S)-malate + NAD <-> H+ + NADH + oxaloacetate  (mitochondrion)
   Genes: YALI0D16753g or YALI0E14190g

23. 2-methylcitrate synthase (y000028), EC 2.3.3.1
   H2O + oxaloacetate + propionyl-CoA -> 2-methylcitrate + CoA + H+  (mitochondrion)
   Genes: YALI0E00638g or YALI0E02684g

24. citrate synthase (y000300), EC 2.3.3.1
   acetyl-CoA + H2O + oxaloacetate -> citrate + CoA + H+  (mitochondrion)
   Genes: YALI0E00638g or YALI0E02684g
   Note: Reaction included due to orthology and bidirectional BLAST with S. cerevisiae gene, added by getModelFromHomology

25. citrate to cis-aconitate(3-) (y000302), EC 4.2.1.3
   citrate <-> cis-aconitate + H2O  (mitochondrion)
   Genes: YALI0D09361g or YALI0E14949g

26. cis-aconitate(3-) to isocitrate (y000280), EC 4.2.1.3
   cis-aconitate + H2O <-> isocitrate  (mitochondrion)
   Genes: YALI0D09361g or YALI0E14949g

27. malate synthase (y000717), EC 2.3.3.9
   acetyl-CoA + glyoxylate + H2O -> (S)-malate + CoA + H+  (peroxisome)
   Genes: YALI0D19140g or YALI0E15708g

28. malate dehydrogenase, peroxisomal (y000715), EC 1.1.1.37
   (S)-malate + NAD <-> H+ + NADH + oxaloacetate  (peroxisome)
   Genes: YALI0D16753g or YALI0E14190g
   Note: Reaction included due to bidirectional BLAST with S. cerevisiae gene, added by getModelFromHomology

29. citrate synthase, peroxisomal (y000301), EC 2.3.3.16
   acetyl-CoA + H2O + oxaloacetate -> CoA + H+ + citrate  (peroxisome)
   Genes: YALI0E00638g or YALI0E02684g
   Note: Reaction included due to bidirectional BLAST with S. cerevisiae gene, added by getModelFromHomology

30. methylisocitrate lyase (y000734), EC 4.1.3.30
   (2S,3R)-3-hydroxybutane-1,2,3-tricarboxylic acid -> pyruvate + succinate  (mitochondrion)
   Genes: YALI0C16885g or YALI0F31999g

31. pyruvate dehydrogenase (y000961), EC 1.2.4.1, 1.8.1.4, 2.3.1.12
   CoA + NAD + pyruvate -> acetyl-CoA + CO2 + NADH  (mitochondrion)
   Genes: YALI0E27005g and YALI0F20702g and YALI0D20768g and YALI0B09845g and YALI0D23683g
   Note: Reaction included due to orthology and bidirectional BLAST with S. cerevisiae gene, added by getModelFromHomology, manual curated grRules

32. acetyl-CoA C-acetyltransferase (y000104), EC 2.3.1.9
   2 acetyl-CoA -> acetoacetyl-CoA + CoA  (mitochondrion)
   Genes: YALI0B08536g or YALI0E11099g

33. N-formyl-L-kynurenine amidohydrolase (y000762), EC 3.5.1.9
   H2O + N-formyl-L-kynurenine -> formate + H+ + L-kynurenine  (cytoplasm)
   Genes: YALI0C06732g or YALI0E03806g
   Note: Reaction included due to orthology with S. cerevisiae gene, added by getModelFromHomology

34. formate dehydrogenase (y000445), EC 1.2.1.2
   formate + NAD -> CO2 + NADH  (cytoplasm)
   Genes: YALI0A12353g or YALI0B19976g or YALI0B22506g or YALI0C08074g or YALI0C14344g or YALI0E14256g or YALI0E15840g or YALI0F13937g or YALI0F15983g or YALI0F28765g
   Note: Reaction included due to bidirectional BLAST with S. cerevisiae gene, added by getModelFromHomology

35. tetrahydrofolate aminomethyltransferase (y001030), EC 1.4.4.2, 1.8.1.4, 2.1.2.10
   5,10-methenyl-THF + H2O -> 5-formyltetrahydrofolic acid + H+  (mitochondrion)
   Genes: YALI0E00242g and YALI0F02849g and YALI0D20768g and YALI0A09856g
   Note: Reaction included due to orthology and bidirectional BLAST with S. cerevisiae gene, added by getModelFromHomology, manual curated grRules

Genes: YALI0E00638g, YALI0E02684g, YALI0B08536g, YALI0E11099g, YALI0E16643g, YALI0E34265g, YALI0E34749g, YALI0F30987g, YALI0D09361g, YALI0E14949g, YALI0A12353g, YALI0B19976g, YALI0B22506g, YALI0C08074g, YALI0C14344g, YALI0E14256g, YALI0E15840g, YALI0F13937g, YALI0F15983g, YALI0F28765g, YALI0F00506g, YALI0E00242g, YALI0F02849g, YALI0D20768g, YALI0A09856g, YALI0D22484g, YALI0E16346g, YALI0C16885g, YALI0F31999g, YALI0D16753g, YALI0E14190g, YALI0D19140g, YALI0E15708g, YALI0C06732g, YALI0E03806g, YALI0E16929g, YALI0E33517g, YALI0E27005g, YALI0F20702g, YALI0B09845g, YALI0D23683g